Lysolipid Incorporation into Mitochondria PC(16:1(9Z)/16:1(9Z)) (SMP0002523, PW002793)

Organism: Saccharomyces cerevisiae
Category: Metabolite Pathway / Metabolic

Summary:
Lysolipids such as lysophosphatidylethanolamine, lysophosphatidylcholine, lysophosphatidylserine and lysophosphatidylinositol get transported into the cell through a phospholipid ATPase. Once in the cytosol they are incorporated into the mitochondria membrane through a Ale1p transport membrane where phosphatidylcholine is generated.

Reactions:
1. Adenosine triphosphate + Water + Lyso-PI(0:0/16:1(9Z)) => Adenosine diphosphate + Phosphate + Lyso-PI(0:0/16:1(9Z)); catalyst: Phospholipid-transporting ATPase (DNF2, LEM3, DNF1); in Cell Membrane
2. Lyso-PI(0:0/16:1(9Z)) => PI(16:1(9Z)/16:1(9Z)); catalyst: Ale1p acyltransferase; in Endoplasmic Reticulum Membrane
3. Lyso-PS(0:0/16:1(9Z)) + Adenosine triphosphate + Water => Adenosine diphosphate + Phosphate + Lyso-PS(0:0/16:1(9Z)); catalyst: Phospholipid-transporting ATPase (DNF2, LEM3, DNF1); in Cell Membrane
4. Lyso-PS(0:0/16:1(9Z)) => PS(16:1(9Z)/16:1(9Z)); catalyst: Ale1p acyltransferase; in Endoplasmic Reticulum Membrane
5. Lyso-PI(16:1(9Z)/0:0) + Adenosine triphosphate + Water => Lyso-PI(16:1(9Z)/0:0) + Adenosine diphosphate + Phosphate; catalyst: Phospholipid-transporting ATPase (DNF2, LEM3, DNF1); in Cell Membrane
6. Lyso-PI(16:1(9Z)/0:0) => PI(16:1(9Z)/16:1(9Z)); catalyst: Ale1p acyltransferase; in Endoplasmic Reticulum Membrane
7. Lyso-PS(16:1(9Z)/0:0) + Adenosine triphosphate + Water => Lyso-PS(16:1(9Z)/0:0) + Adenosine diphosphate + Phosphate; catalyst: Phospholipid-transporting ATPase (DNF2, LEM3, DNF1); in Cell Membrane
8. 2 Lyso-PS(16:1(9Z)/0:0) => PS(16:1(9Z)/16:1(9Z)); catalyst: Ale1p acyltransferase; in Endoplasmic Reticulum
9. LysoPC(16:1(9Z)/0:0) + Adenosine triphosphate + Water => Adenosine diphosphate + Phosphate + LysoPC(16:1(9Z)/0:0); catalyst: Phospholipid-transporting ATPase (DNF2, LEM3, DNF1); in Cell Membrane
10. LysoPC(16:1(9Z)/0:0) => PC(16:1(9Z)/16:1(9Z)); catalyst: Ale1p acyltransferase; in Mitochondrial Inner Membrane
11. LysoPE(16:1(9Z)/0:0) + Adenosine triphosphate + Water => LysoPE(16:1(9Z)/0:0) + Adenosine diphosphate + Phosphate; catalyst: Phospholipid-transporting ATPase (DNF2, LEM3, DNF1); in Cell Membrane
12. LysoPE(16:1(9Z)/0:0) => PE(16:1(9Z)/16:1(9Z)); catalyst: Ale1p acyltransferase; in Mitochondrial Inner Membrane
13. PE(16:1(9Z)/16:1(9Z)) + S-Adenosylmethionine => S-Adenosylhomocysteine + Hydrogen Ion + PE-NMe(16:1(9Z)/16:1(9Z)); catalyst: Phosphatidylethanolamine N-methyltransferase (CHO2); EC 2.1.1.17
14. PE-NMe(16:1(9Z)/16:1(9Z)) + S-Adenosylmethionine => S-Adenosylhomocysteine + Hydrogen Ion + PE-NMe2(16:1(9Z)/16:1(9Z)); catalyst: Phosphatidyl-N-methylethanolamine N-methyltransferase (OPI3); EC 2.1.1.17,2.1.1.71
15. PE-NMe2(16:1(9Z)/16:1(9Z)) + S-Adenosylmethionine => S-Adenosylhomocysteine + Hydrogen Ion + PC(16:1(9Z)/16:1(9Z)); catalyst: Phosphatidyl-N-methylethanolamine N-methyltransferase (OPI3)

Proteins:
Phosphatidyl-N-methylethanolamine N-methyltransferase (OPI3, P05375); Phosphatidylethanolamine N-methyltransferase (CHO2, P05374); Phospholipid-transporting ATPase DNF2 (DNF2, Q12675); Phospholipid-transporting ATPase DNF1 (DNF1, P32660); Ale1p acyltransferase; Alkylphosphocholine resistance protein LEM3 (LEM3, P42838)

Metabolites:
Adenosine diphosphate; Adenosine triphosphate; Hydrogen Ion; Lyso-PI(0:0/16:1(9Z)); Lyso-PI(16:1(9Z)/0:0); Lyso-PS(0:0/16:1(9Z)); Lyso-PS(16:1(9Z)/0:0); LysoPC(16:1(9Z)/0:0); LysoPE(16:1(9Z)/0:0); PC(16:1(9Z)/16:1(9Z)); PE(16:1(9Z)/16:1(9Z)); PE-NMe(16:1(9Z)/16:1(9Z)); PE-NMe2(16:1(9Z)/16:1(9Z)); PI(16:1(9Z)/16:1(9Z)); PS(16:1(9Z)/16:1(9Z)); Phosphate; S-Adenosylhomocysteine; S-Adenosylmethionine; Water

References:
PMID 17951629, PMID 9169868, PMID 24374639, PMID 16847258, PMID 9169867, PMID 12221123, PMID 7645347, PMID 9169873, PMID 8585325, PMID 2445736, PMID 9169869, PMID 8840504, PMID 8641269